Inositol phosphate metabolism in Staphylococcus epidermidis NIH05001
Subsystem of AGORA2 Staphylococcus epidermidis NIH05001, a genome-scale metabolic model of Staphylococcus epidermidis NIH05001, version 2.01. It holds 6 reactions and 5 genes.

1. ATP:1D-Myo-Inositol-1, 3, 4, 6-Tetrakisphosphate 5-Phosphotransferase, EC 2.7.1.140
   ATP + myo-inositol 1,3,4,6-tetrakisphosphate(8-) → ADP + H+ + myo-inositol 1,3,4,5,6-pentakisphosphate(10-)  (cytosol)
   Genes: HMPREF9973_RS07125 or WP_001829786.1
   Rhea 12720; KEGG R03478

2. myo-Inositol-hexakisphosphate 6-phosphohydrolase
   H2O + myo-inositol hexakisphosphate(12-) ⇌ myo-inositol 1,3,4,5,6-pentakisphosphate(10-) + phosphate  (cytosol)
   Genes: HMPREF9973_RS08200

3. Myo-Inositol 1-Phosphatase, EC 3.1.3.25
   H2O + 1D-myo-inositol 1-phosphate(2-) → myo-inositol + phosphate  (cytosol)
   Genes: HMPREF9973_RS07680
   Rhea 27673; KEGG R01185; MetaNetX MNXR101570

4. Myo-Inositol 3-Phosphatase, EC 3.1.3.25
   H2O + 1D-myo-inositol 3-phosphate(2-) → myo-inositol + phosphate  (cytosol)
   Genes: HMPREF9973_RS07680
   Rhea 30742; KEGG R01187; MetaNetX MNXR101574

5. Myo-Inositol 4-Phosphatase, EC 3.1.3.25
   H2O + 1D-myo-inositol 4-phosphate(2-) → myo-inositol + phosphate  (cytosol)
   Genes: HMPREF9973_RS07680
   Rhea 30738; KEGG R01186; MetaNetX MNXR101579

6. ATP:1-phosphatidyl-1D-myo-inositol-4-phosphate 5-phosphotransferase
   ATP + 1-phosphatidyl-1D-myo-inositol 4-phosphate(3-) ⇌ ADP + H+ + phosphatidylinositol 4,5-bisphosphate  (cytosol)
   Genes: EQW00_RS06565 [WP_002440040.1]